Alanine, aspartate and glutamate metabolism in Ligilactobacillus salivarius
Subsystem of Lactobacillus salivarius strain BCRC 14759 (Tjmoutinho/Lactobacillus), a genome-scale metabolic model of Ligilactobacillus salivarius. It holds 12 reactions and 13 genes.
The model file names no subsystems; reactions are grouped by the subsystem or pathway that their identifiers have in BiGG, VMH, KEGG or MetaCyc, so a group may be only a fragment of its pathway.

1. Succinate-semialdehyde:NADP+ oxidoreductase, EC 1.2.1.16, 1.2.1.79
   H2O + NADP + 4-Oxobutanoate → NADPH + Succinate + 2 H+  (cytosol)
   Genes: 1624__SBML_DOTqSBML_DOT__peg_._253

2. N-Acetyl-L-aspartate amidohydrolase, EC 3.5.1.15
   H2O + N-Acetyl-L-aspartate ⇌ Acetate + L-Aspartate  (cytosol)
   Genes: 1624__SBML_DOTqSBML_DOT__peg_._452

3. L-Aspartate:ammonia ligase (AMP-forming), EC 6.3.1.1, 6.3.5.4
   ATP + NH3 + L-Aspartate → PPi + AMP + 2 H+ + L-Asparagine  (cytosol)
   Genes: 1624__SBML_DOTqSBML_DOT__peg_._1585

4. L-Asparagine amidohydrolase, EC 3.5.1.1, 3.5.1.38
   H2O + L-Asparagine → NH3 + L-Aspartate  (cytosol)
   Genes: 1624__SBML_DOTqSBML_DOT__peg_._174

5. L-Aspartate:2-oxoglutarate aminotransferase, EC 2.6.1.1
   2-Oxoglutarate + L-Aspartate ⇌ L-Glutamate + Oxaloacetate  (cytosol)
   Genes: 1624__SBML_DOTqSBML_DOT__peg_._1316 or 1624__SBML_DOTqSBML_DOT__peg_._441 or 1624__SBML_DOTqSBML_DOT__peg_._922

6. L-Glutamate:ammonia ligase (ADP-forming), EC 6.3.1.2
   ATP + NH3 + L-Glutamate → ADP + Phosphate + L-Glutamine + H+  (cytosol)
   Genes: 1624__SBML_DOTqSBML_DOT__peg_._1185

7. L-Glutamate:NADP+ oxidoreductase (deaminating), EC 1.4.1.3, 1.4.1.4
   H2O + NADP + L-Glutamate ⇌ NADPH + NH3 + 2-Oxoglutarate + H+  (cytosol)
   Genes: 1624__SBML_DOTqSBML_DOT__peg_._252

8. L-Citrulline:L-aspartate ligase (AMP-forming), EC 6.3.4.5
   ATP + L-Aspartate + Citrulline ⇌ PPi + AMP + 2 H+ + L-Argininosuccinate  (cytosol)
   Genes: 1624__SBML_DOTqSBML_DOT__peg_._927

9. 2-(Nomega-L-arginino)succinate arginine-lyase (fumarate-forming), EC 4.3.2.1
   L-Argininosuccinate ⇌ L-Arginine + Fumarate  (cytosol)
   Genes: 1624__SBML_DOTqSBML_DOT__peg_._926

10. Succinate-semialdehyde:NAD+ oxidoreductase, EC 1.2.1.16, 1.2.1.24
   H2O + NAD + 4-Oxobutanoate → NADH + Succinate + 2 H+  (cytosol)
   Genes: 1624__SBML_DOTqSBML_DOT__peg_._253

11. Carbon-dioxide:ammonia ligase (ADP-forming,carbamate-phosphorylating), EC 6.3.4.16, 6.3.4.16-
   H2O + 2 ATP + CO2 + NH3 ⇌ 2 ADP + Phosphate + 3 H+ + Carbamoylphosphate  (cytosol)
   Genes: 1624__SBML_DOTqSBML_DOT__peg_._961

12. L-Alanine:NAD+ oxidoreductase (deaminating), EC 1.4.1.1
   H2O + NAD + L-Alanine ⇌ NADH + NH3 + Pyruvate + H+  (cytosol)
   Genes: 1624__SBML_DOTqSBML_DOT__peg_._1931

Genes: 1624__SBML_DOTqSBML_DOT__peg_._253, 1624__SBML_DOTqSBML_DOT__peg_._926, 1624__SBML_DOTqSBML_DOT__peg_._452, 1624__SBML_DOTqSBML_DOT__peg_._1585, 1624__SBML_DOTqSBML_DOT__peg_._1185, 1624__SBML_DOTqSBML_DOT__peg_._961, 1624__SBML_DOTqSBML_DOT__peg_._252, 1624__SBML_DOTqSBML_DOT__peg_._1931, 1624__SBML_DOTqSBML_DOT__peg_._1316, 1624__SBML_DOTqSBML_DOT__peg_._441, 1624__SBML_DOTqSBML_DOT__peg_._922, 1624__SBML_DOTqSBML_DOT__peg_._927, 1624__SBML_DOTqSBML_DOT__peg_._174